One subsystem of AGORA2 Helicobacter pylori F32, a genome-scale metabolic model of Helicobacter pylori F32, version 2.01: 3 reactions and 7 genes.
Reactions are grouped by the subsystem they have in other AGORA2 strains.

1. Superoxide Dismutase, EC 1.15.1.1
   2 H+ + 2 superoxide => Hydrogen peroxide + O2  (cytoplasm)
   Genes: HPF32_RS01730

2. hydrogen peroxide reductase (thioredoxin), EC 1.11.1.7
   Hydrogen peroxide + Reduced thioredoxin => 2 H2O + Oxidized thioredoxin  (cytoplasm)
   Genes: HPF32_RS06960 or HPF32_RS04060

3. Hydrogen-Peroxide:Hydrogen-Peroxide Oxidoreductase Ec:1.11.1.6
   2 Hydrogen peroxide => 2 H2O + O2  (cytoplasm)
   Genes: HPF32_RS04305 or WP_000719559.1 or WP_000247387.1 or HPF32_RS04345 or HPF32_RS04305 or WP_000719559.1 or HPF32_RS04345 or WP_000247387.1

Genes: HPF32_RS01730, HPF32_RS06960, HPF32_RS04060, HPF32_RS04305, WP_000719559.1, WP_000247387.1, HPF32_RS04345

Subsystem: ROS detoxification